Exchange and demand reactions in Parageobacillus toebii
Subsystem of Parageobacillus_toebii_MAG_03_testmultiplegenomes (TheMEMOLab/SalmonMicrobialGenomeAtlas_SMGA), a genome-scale metabolic model of Parageobacillus toebii. It holds 6 reactions.

Boundary reactions, extracellular space, both ways: N-Acetylmuramate; Methane; L Cystine; Enterochelin; Fe-enterobactin.
Boundary reactions, cytosol, both ways: S-Adenosyl-4-methylthio-2-oxobutanoate.